Leaf67 (apachecolab/GEM-Generation-Pipeline): Propanoate metabolism
Organism: an organism or community that the file does not name
4 reactions and 3 genes.

- (R)-Methylmalonyl-CoA <-> (S)-Methylmalonyl-CoA in the cytosol. Methylmalonyl-CoA epimerase (EC 5.1.99.1), no gene assigned. Rhea 20553, 20554; KEGG R02765; MetaNetX MNXR101657.
- ATP + Coenzyme A + Propionate (n-C3:0) -> ADP + Phosphate + Propanoyl-CoA in the cytosol. Acetate-CoA ligase (ADP-forming) (EC 6.2.1.13), encoded by WP_056003251.1. KEGG R00920; MetaNetX MNXR190517.
- Phosphate + Propanoyl-CoA -> Coenzyme A + Propanoyl phosphate in the cytosol. Phosphate acetyltransferase (EC 2.3.1.222, 2.3.1.8), encoded by WP_056004486.1. Rhea 28046, 28047; KEGG R00921; MetaNetX MNXR188623.
- ADP + Propanoyl phosphate <-> ATP + Propionate (n-C3:0) in the cytosol. Propionate kinase (EC 2.7.2.15), encoded by WP_056004350.1. KEGG R01353; MetaNetX MNXR95897.